698954.3 (emmamglass/Gardnerella_Pangenome): Glycerolipid metabolism
Organism: Gardnerella vaginalis 6420B
5 reactions and 8 genes.
The model file names no subsystems; reactions are grouped by the subsystem or pathway that their identifiers have in BiGG, VMH, KEGG or MetaCyc, so a group may be only a fragment of its pathway.
The model names genes by KEGG entries, such as clj:CLJU_c08770. These are probably homologs, not this organism's own genes.

reaction | equation | compartment | EC | gene rule | PMID
Phosphatidylglycerol:Membrane-Derived-Oligosaccharide-D-Glucose Glycerophosphotransferase | Phosphatidylglycerol + Diglucosyl-diacylglycerol ⇌ Glycerophosphoglycoglycerolipid + 1,2-Diacyl-sn-glycerol | cytosol | 2.7.8.20 | clj:CLJU_c08770 | -
ATP:1,2-diacylglycerol 3-phosphotransferase | ATP + 1,2-Diacyl-sn-glycerol ⇌ 1,2-diacyl-sn-glycerol 3-phosphate + ADP + H+ | cytosol | 2.7.1.107 | bado:BBMN23_0398 or apr:Apre_0330 | -
Acyl-Coa:1-Acyl-Sn-Glycerol-3-Phosphate 2-O-Acyltransferase | CoA + 2 H+ + 1,2-diacyl-sn-glycerol 3-phosphate ⇌ 1-Acyl-sn-glycerol 3-phosphate + Acyl-CoA | cytosol | 2.3.1.51 | gva:HMPREF0424_0688 or aey:CDG81_06980 | -
UDPglucose:1,2-diacylglycerol 3-D-glucosyltransferase | UDP-glucose + 1,2-Diacyl-sn-glycerol ⇌ Glcbeta1->3acyl2Gro + UDP | cytosol | 2.4.1.157, 2.4.1.336 | gva:HMPREF0424_1138 | -
Sn-Glycerol-3-Phosphate Phosphohydrolase | Glycerol-3-phosphate + H2O → Glycerol + Phosphate | cytosol | 3.1.3.21 | gom:D7316_01316 or gva:HMPREF0424_0678 | -